alpha-Linolenic acid metabolism in Burkholderia pseudomallei (strain 668)
Subsystem of Path2Models BMID000000141060, a genome-scale metabolic model of Burkholderia pseudomallei (strain 668). It holds 10 reactions and 22 genes.
The model assigns no subsystems; reactions are grouped by the KEGG pathway of their KEGG reaction, so a group may be only a fragment of its pathway. Arrows are two-way because the pipeline did not curate directions.

reaction | equation | compartment | EC | gene rule | PMID
R07899 | CoA + OPC4-3-ketoacyl-CoA <=> acetyl-CoA(4-) + jasmonoyl-CoA | intracellular | 2.3.1.16 | BURPS668_0682 or MetaCyc_GJ9C_4472_MONOMER or MetaCyc_GJ9C_2154_MONOMER or MetaCyc_GJ9C_3540_MONOMER | -
R07902 | H2O + jasmonoyl-CoA <=> H(+) + CoA + (+)-7-iso-jasmonate | intracellular | 3.1.2.20, 3.2.1.- | MetaCyc_GJ9C_2304_MONOMER | -
R07895 | CoA + OPC6-3-ketoacyl-CoA <=> acetyl-CoA(4-) + OPC4-CoA | intracellular | 2.3.1.16 | BURPS668_0682 or MetaCyc_GJ9C_4472_MONOMER or MetaCyc_GJ9C_2154_MONOMER or MetaCyc_GJ9C_3540_MONOMER | -
R07891 | CoA + OPC8-3-ketoacyl-CoA <=> acetyl-CoA(4-) + OPC6-CoA | intracellular | 2.3.1.16 | BURPS668_0682 or MetaCyc_GJ9C_4472_MONOMER or MetaCyc_GJ9C_2154_MONOMER or MetaCyc_GJ9C_3540_MONOMER | -
R07890 | H(+) + NADH(2-) + OPC8-3-ketoacyl-CoA <=> OPC8-3-hydroxyacyl-CoA + NAD(+) | intracellular | 1.1.1.211, 1.1.1.35 | MetaCyc_GJ9C_75_MONOMER or MetaCyc_GJ9C_680_MONOMER or MetaCyc_GJ9C_1445_MONOMER | -
R07889 | H2O + OPC8-trans-2-enoyl-CoA <=> OPC8-3-hydroxyacyl-CoA | intracellular | 4.2.1.17, 4.2.1.74 | MetaCyc_GJ9C_4898_MONOMER or MetaCyc_GJ9C_5017_MONOMER or MetaCyc_GJ9C_6716_MONOMER or MetaCyc_GJ9C_6844_MONOMER or MetaCyc_GJ9C_449_MONOMER or MetaCyc_GJ9C_2288_MONOMER or MetaCyc_GJ9C_4897_MONOMER or MetaCyc_GJ9C_5987_MONOMER or MetaCyc_GJ9C_419_MONOMER or MetaCyc_GJ9C_682_MONOMER or MetaCyc_GJ9C_1314_MONOMER or MetaCyc_GJ9C_1813_MONOMER or MetaCyc_GJ9C_3538_MONOMER or MetaCyc_GJ9C_3541_MONOMER | -
R07894 | H(+) + NADH(2-) + OPC6-3-ketoacyl-CoA <=> OPC6-3-hydroxyacyl-CoA + NAD(+) | intracellular | 1.1.1.211, 1.1.1.35 | MetaCyc_GJ9C_75_MONOMER or MetaCyc_GJ9C_680_MONOMER or MetaCyc_GJ9C_1445_MONOMER | -
R07893 | H2O + OPC6-trans-2-enoyl-CoA <=> OPC6-3-hydroxyacyl-CoA | intracellular | 4.2.1.17, 4.2.1.74 | MetaCyc_GJ9C_4898_MONOMER or MetaCyc_GJ9C_5017_MONOMER or MetaCyc_GJ9C_6716_MONOMER or MetaCyc_GJ9C_6844_MONOMER or MetaCyc_GJ9C_449_MONOMER or MetaCyc_GJ9C_2288_MONOMER or MetaCyc_GJ9C_4897_MONOMER or MetaCyc_GJ9C_5987_MONOMER or MetaCyc_GJ9C_419_MONOMER or MetaCyc_GJ9C_682_MONOMER or MetaCyc_GJ9C_1314_MONOMER or MetaCyc_GJ9C_1813_MONOMER or MetaCyc_GJ9C_3538_MONOMER or MetaCyc_GJ9C_3541_MONOMER | -
R07898 | H(+) + NADH(2-) + OPC4-3-ketoacyl-CoA <=> OPC4-3-hydroxyacyl-CoA + NAD(+) | intracellular | 1.1.1.211, 1.1.1.35 | MetaCyc_GJ9C_75_MONOMER or MetaCyc_GJ9C_680_MONOMER or MetaCyc_GJ9C_1445_MONOMER | -
R07897 | H2O + OPC4-trans-2-enoyl-CoA <=> OPC4-3-hydroxyacyl-CoA | intracellular | 4.2.1.17, 4.2.1.74 | MetaCyc_GJ9C_4898_MONOMER or MetaCyc_GJ9C_5017_MONOMER or MetaCyc_GJ9C_6716_MONOMER or MetaCyc_GJ9C_6844_MONOMER or MetaCyc_GJ9C_449_MONOMER or MetaCyc_GJ9C_2288_MONOMER or MetaCyc_GJ9C_4897_MONOMER or MetaCyc_GJ9C_5987_MONOMER or MetaCyc_GJ9C_419_MONOMER or MetaCyc_GJ9C_682_MONOMER or MetaCyc_GJ9C_1314_MONOMER or MetaCyc_GJ9C_1813_MONOMER or MetaCyc_GJ9C_3538_MONOMER or MetaCyc_GJ9C_3541_MONOMER | -

Genes: BURPS668_0682, MetaCyc_GJ9C_4472_MONOMER, MetaCyc_GJ9C_2154_MONOMER, MetaCyc_GJ9C_3540_MONOMER, MetaCyc_GJ9C_75_MONOMER, MetaCyc_GJ9C_680_MONOMER, MetaCyc_GJ9C_1445_MONOMER, MetaCyc_GJ9C_4898_MONOMER, MetaCyc_GJ9C_5017_MONOMER, MetaCyc_GJ9C_6716_MONOMER, MetaCyc_GJ9C_6844_MONOMER, MetaCyc_GJ9C_449_MONOMER, MetaCyc_GJ9C_2288_MONOMER, MetaCyc_GJ9C_4897_MONOMER, MetaCyc_GJ9C_5987_MONOMER, MetaCyc_GJ9C_419_MONOMER, MetaCyc_GJ9C_682_MONOMER, MetaCyc_GJ9C_1314_MONOMER, MetaCyc_GJ9C_1813_MONOMER, MetaCyc_GJ9C_3538_MONOMER, MetaCyc_GJ9C_3541_MONOMER, MetaCyc_GJ9C_2304_MONOMER